One subsystem of iLB1027_lipid (pwendering/respiration_modelling), a genome-scale metabolic model of an organism or community that the file does not name: 102 reactions and 14 genes.

reaction | equation | compartment | EC | gene rule | PMID
Myo-inositol-3-phosphate synthase | D-Glucose 6-phosphate -> 1D-myo-Inositol 3-phosphate | cytoplasm | 5.5.1.4 | 301732 | -
1D-myo-Inositol 3-phosphate phosphohydrolase | H2O + 1D-myo-Inositol 3-phosphate -> Phosphate + myo-Inositol | cytoplasm | 3.1.3.25 | 305374 | -
1D-myo-Inositol 3-phosphate phosphohydrolase | H2O + 1D-myo-Inositol 3-phosphate -> Phosphate + myo-Inositol | chloroplast | 3.1.3.25 | 300761 | -
1D-myo-Inositol 3-phosphate phosphohydrolase | H2O + 1D-myo-Inositol 3-phosphate -> Phosphate + myo-Inositol | mitochondrion | 3.1.3.25 | 302448 | -
Phosphatidylinositol 4-kinase (16:0/16:0) | ATP + phosphatidylinositol(16:0/16:0) -> H+ + ADP + 1-Phosphatidyl-1D-myo-inositol 4-phosphate(16:0/16:0) | cytoplasm | 2.7.1.67 | 307105 | -
Phosphatidylinositol-4-phosphate 5-kinase (16:0/16:0) | ATP + 1-Phosphatidyl-1D-myo-inositol 4-phosphate(16:0/16:0) -> H+ + ADP + 1-Phosphatidyl-1D-myo-inositol 4,5-bisphosphate(16:0/16:0) | cytoplasm | 2.7.1.68 | (311147) or (302357) | -
Phosphatidylinositol-4-phosphate 5-phosphatase (16:0/16:0) | H2O + 1-Phosphatidyl-1D-myo-inositol 4,5-bisphosphate(16:0/16:0) -> Phosphate + 1-Phosphatidyl-1D-myo-inositol 4-phosphate(16:0/16:0) | cytoplasm | 3.1.3.36 | 311464 | -
Phosphatidylinositol specific phospholipase C (16:0/16:0) | H2O + 1-Phosphatidyl-1D-myo-inositol 4,5-bisphosphate(16:0/16:0) -> H+ + 1,2-Diacyl-sn-glycerol(16:0/16:0) + D-myo-Inositol 1,4,5-trisphosphate | cytoplasm | 3.1.4.11 | (301099) or (300588) | -
inositol-polyphosphate multikinase | 2 ATP + D-myo-Inositol 1,4,5-trisphosphate -> 2 H+ + 2 ADP + 1D-myo-Inositol 1,3,4,5,6-pentakisphosphate | cytoplasm | 2.7.1.151 | 303716 | -
inositol-pentakisphosphate 2-kinase | ATP + 1D-myo-Inositol 1,3,4,5,6-pentakisphosphate -> H+ + ADP + D-myo-inositol 1,2,3,4,5,6-pentakiphosphate | cytoplasm | 2.7.1.158 | 308911 | -
Phosphatidylinositol 4-kinase (16:0/16:1(9Z)) | ATP + phosphatidylinositol(16:0/16:1(9Z)) -> H+ + ADP + 1-Phosphatidyl-1D-myo-inositol 4-phosphate(16:0/16:1(9Z)) | cytoplasm | 2.7.1.67 | 307105 | -
Phosphatidylinositol-4-phosphate 5-kinase (16:0/16:1(9Z)) | ATP + 1-Phosphatidyl-1D-myo-inositol 4-phosphate(16:0/16:1(9Z)) -> H+ + ADP + 1-Phosphatidyl-1D-myo-inositol 4,5-bisphosphate(16:0/16:1(9Z)) | cytoplasm | 2.7.1.68 | (311147) or (302357) | -
Phosphatidylinositol-4-phosphate 5-phosphatase (16:0/16:1(9Z)) | H2O + 1-Phosphatidyl-1D-myo-inositol 4,5-bisphosphate(16:0/16:1(9Z)) -> Phosphate + 1-Phosphatidyl-1D-myo-inositol 4-phosphate(16:0/16:1(9Z)) | cytoplasm | 3.1.3.36 | 311464 | -
Phosphatidylinositol specific phospholipase C (16:0/16:1(9Z)) | H2O + 1-Phosphatidyl-1D-myo-inositol 4,5-bisphosphate(16:0/16:1(9Z)) -> H+ + 1,2-Diacyl-sn-glycerol(16:0/16:1(9Z)) + D-myo-Inositol 1,4,5-trisphosphate | cytoplasm | 3.1.4.11 | (301099) or (300588) | -
Phosphatidylinositol 4-kinase (16:0/20:5(5Z,8Z,11Z,14Z,17Z)) | ATP + phosphatidylinositol(16:0/20:5(5Z,8Z,11Z,14Z,17Z)) -> H+ + ADP + 1-Phosphatidyl-1D-myo-inositol 4-phosphate(16:0/20:5(5Z,8Z,11Z,14Z,17Z)) | cytoplasm | 2.7.1.67 | 307105 | -
Phosphatidylinositol-4-phosphate 5-kinase (16:0/20:5(5Z,8Z,11Z,14Z,17Z)) | ATP + 1-Phosphatidyl-1D-myo-inositol 4-phosphate(16:0/20:5(5Z,8Z,11Z,14Z,17Z)) -> H+ + ADP + 1-Phosphatidyl-1D-myo-inositol 4,5-bisphosphate(16:0/20:5(5Z,8Z,11Z,14Z,17Z)) | cytoplasm | 2.7.1.68 | (311147) or (302357) | -
Phosphatidylinositol-4-phosphate 5-phosphatase (16:0/20:5(5Z,8Z,11Z,14Z,17Z)) | H2O + 1-Phosphatidyl-1D-myo-inositol 4,5-bisphosphate(16:0/20:5(5Z,8Z,11Z,14Z,17Z)) -> Phosphate + 1-Phosphatidyl-1D-myo-inositol 4-phosphate(16:0/20:5(5Z,8Z,11Z,14Z,17Z)) | cytoplasm | 3.1.3.36 | 311464 | -
Phosphatidylinositol specific phospholipase C (16:0/20:5(5Z,8Z,11Z,14Z,17Z)) | H2O + 1-Phosphatidyl-1D-myo-inositol 4,5-bisphosphate(16:0/20:5(5Z,8Z,11Z,14Z,17Z)) -> H+ + 1,2-Diacyl-sn-glycerol(16:0/20:5(5Z,8Z,11Z,14Z,17Z)) + D-myo-Inositol 1,4,5-trisphosphate | cytoplasm | 3.1.4.11 | (301099) or (300588) | -
Phosphatidylinositol 4-kinase (16:1(9Z)/16:0) | ATP + phosphatidylinositol(16:1(9Z)/16:0) -> H+ + ADP + 1-Phosphatidyl-1D-myo-inositol 4-phosphate(16:1(9Z)/16:0) | cytoplasm | 2.7.1.67 | 307105 | -
Phosphatidylinositol-4-phosphate 5-kinase (16:1(9Z)/16:0) | ATP + 1-Phosphatidyl-1D-myo-inositol 4-phosphate(16:1(9Z)/16:0) -> H+ + ADP + 1-Phosphatidyl-1D-myo-inositol 4,5-bisphosphate(16:1(9Z)/16:0) | cytoplasm | 2.7.1.68 | (311147) or (302357) | -
Phosphatidylinositol-4-phosphate 5-phosphatase (16:1(9Z)/16:0) | H2O + 1-Phosphatidyl-1D-myo-inositol 4,5-bisphosphate(16:1(9Z)/16:0) -> Phosphate + 1-Phosphatidyl-1D-myo-inositol 4-phosphate(16:1(9Z)/16:0) | cytoplasm | 3.1.3.36 | 311464 | -
Phosphatidylinositol specific phospholipase C (16:1(9Z)/16:0) | H2O + 1-Phosphatidyl-1D-myo-inositol 4,5-bisphosphate(16:1(9Z)/16:0) -> H+ + 1,2-Diacyl-sn-glycerol(16:1(9Z)/16:0) + D-myo-Inositol 1,4,5-trisphosphate | cytoplasm | 3.1.4.11 | (301099) or (300588) | -
Phosphatidylinositol 4-kinase (16:1(9Z)/16:1(9Z)) | ATP + phosphatidylinositol(16:1(9Z)/16:1(9Z)) -> H+ + ADP + 1-Phosphatidyl-1D-myo-inositol 4-phosphate(16:1(9Z)/16:1(9Z)) | cytoplasm | 2.7.1.67 | 307105 | -
Phosphatidylinositol-4-phosphate 5-kinase (16:1(9Z)/16:1(9Z)) | ATP + 1-Phosphatidyl-1D-myo-inositol 4-phosphate(16:1(9Z)/16:1(9Z)) -> H+ + ADP + 1-Phosphatidyl-1D-myo-inositol 4,5-bisphosphate(16:1(9Z)/16:1(9Z)) | cytoplasm | 2.7.1.68 | (311147) or (302357) | -
Phosphatidylinositol-4-phosphate 5-phosphatase (16:1(9Z)/16:1(9Z)) | H2O + 1-Phosphatidyl-1D-myo-inositol 4,5-bisphosphate(16:1(9Z)/16:1(9Z)) -> Phosphate + 1-Phosphatidyl-1D-myo-inositol 4-phosphate(16:1(9Z)/16:1(9Z)) | cytoplasm | 3.1.3.36 | 311464 | -
Phosphatidylinositol specific phospholipase C (16:1(9Z)/16:1(9Z)) | H2O + 1-Phosphatidyl-1D-myo-inositol 4,5-bisphosphate(16:1(9Z)/16:1(9Z)) -> H+ + 1,2-Diacyl-sn-glycerol(16:1(9Z)/16:1(9Z)) + D-myo-Inositol 1,4,5-trisphosphate | cytoplasm | 3.1.4.11 | (301099) or (300588) | -
Phosphatidylinositol 4-kinase (16:1(9Z)/20:5(5Z,8Z,11Z,14Z,17Z)) | ATP + phosphatidylinositol(16:1(9Z)/20:5(5Z,8Z,11Z,14Z,17Z)) -> H+ + ADP + 1-Phosphatidyl-1D-myo-inositol 4-phosphate(16:1(9Z)/20:5(5Z,8Z,11Z,14Z,17Z)) | cytoplasm | 2.7.1.67 | 307105 | -
Phosphatidylinositol-4-phosphate 5-kinase (16:1(9Z)/20:5(5Z,8Z,11Z,14Z,17Z)) | ATP + 1-Phosphatidyl-1D-myo-inositol 4-phosphate(16:1(9Z)/20:5(5Z,8Z,11Z,14Z,17Z)) -> H+ + ADP + 1-Phosphatidyl-1D-myo-inositol 4,5-bisphosphate(16:1(9Z)/20:5(5Z,8Z,11Z,14Z,17Z)) | cytoplasm | 2.7.1.68 | (311147) or (302357) | -
Phosphatidylinositol-4-phosphate 5-phosphatase (16:1(9Z)/20:5(5Z,8Z,11Z,14Z,17Z)) | H2O + 1-Phosphatidyl-1D-myo-inositol 4,5-bisphosphate(16:1(9Z)/20:5(5Z,8Z,11Z,14Z,17Z)) -> Phosphate + 1-Phosphatidyl-1D-myo-inositol 4-phosphate(16:1(9Z)/20:5(5Z,8Z,11Z,14Z,17Z)) | cytoplasm | 3.1.3.36 | 311464 | -
Phosphatidylinositol specific phospholipase C (16:1(9Z)/20:5(5Z,8Z,11Z,14Z,17Z)) | H2O + 1-Phosphatidyl-1D-myo-inositol 4,5-bisphosphate(16:1(9Z)/20:5(5Z,8Z,11Z,14Z,17Z)) -> H+ + 1,2-Diacyl-sn-glycerol(16:1(9Z)/20:5(5Z,8Z,11Z,14Z,17Z)) + D-myo-Inositol 1,4,5-trisphosphate | cytoplasm | 3.1.4.11 | (301099) or (300588) | -
Phosphatidylinositol 4-kinase (20:5(5Z,8Z,11Z,14Z,17Z)/16:0) | ATP + phosphatidylinositol(20:5(5Z,8Z,11Z,14Z,17Z)/16:0) -> H+ + ADP + 1-Phosphatidyl-1D-myo-inositol 4-phosphate(20:5(5Z,8Z,11Z,14Z,17Z)/16:0) | cytoplasm | 2.7.1.67 | 307105 | -
Phosphatidylinositol-4-phosphate 5-kinase (20:5(5Z,8Z,11Z,14Z,17Z)/16:0) | ATP + 1-Phosphatidyl-1D-myo-inositol 4-phosphate(20:5(5Z,8Z,11Z,14Z,17Z)/16:0) -> H+ + ADP + 1-Phosphatidyl-1D-myo-inositol 4,5-bisphosphate(20:5(5Z,8Z,11Z,14Z,17Z)/16:0) | cytoplasm | 2.7.1.68 | (311147) or (302357) | -
Phosphatidylinositol-4-phosphate 5-phosphatase (20:5(5Z,8Z,11Z,14Z,17Z)/16:0) | H2O + 1-Phosphatidyl-1D-myo-inositol 4,5-bisphosphate(20:5(5Z,8Z,11Z,14Z,17Z)/16:0) -> Phosphate + 1-Phosphatidyl-1D-myo-inositol 4-phosphate(20:5(5Z,8Z,11Z,14Z,17Z)/16:0) | cytoplasm | 3.1.3.36 | 311464 | -
Phosphatidylinositol specific phospholipase C (20:5(5Z,8Z,11Z,14Z,17Z)/16:0) | H2O + 1-Phosphatidyl-1D-myo-inositol 4,5-bisphosphate(20:5(5Z,8Z,11Z,14Z,17Z)/16:0) -> H+ + 1,2-Diacyl-sn-glycerol(20:5(5Z,8Z,11Z,14Z,17Z)/16:0) + D-myo-Inositol 1,4,5-trisphosphate | cytoplasm | 3.1.4.11 | (301099) or (300588) | -
Phosphatidylinositol 4-kinase (20:5(5Z,8Z,11Z,14Z,17Z)/16:1(9Z)) | ATP + phosphatidylinositol(20:5(5Z,8Z,11Z,14Z,17Z)/16:1(9Z)) -> H+ + ADP + 1-Phosphatidyl-1D-myo-inositol 4-phosphate(20:5(5Z,8Z,11Z,14Z,17Z)/16:1(9Z)) | cytoplasm | 2.7.1.67 | 307105 | -
Phosphatidylinositol-4-phosphate 5-kinase (20:5(5Z,8Z,11Z,14Z,17Z)/16:1(9Z)) | ATP + 1-Phosphatidyl-1D-myo-inositol 4-phosphate(20:5(5Z,8Z,11Z,14Z,17Z)/16:1(9Z)) -> H+ + ADP + 1-Phosphatidyl-1D-myo-inositol 4,5-bisphosphate(20:5(5Z,8Z,11Z,14Z,17Z)/16:1(9Z)) | cytoplasm | 2.7.1.68 | (311147) or (302357) | -
Phosphatidylinositol-4-phosphate 5-phosphatase (20:5(5Z,8Z,11Z,14Z,17Z)/16:1(9Z)) | H2O + 1-Phosphatidyl-1D-myo-inositol 4,5-bisphosphate(20:5(5Z,8Z,11Z,14Z,17Z)/16:1(9Z)) -> Phosphate + 1-Phosphatidyl-1D-myo-inositol 4-phosphate(20:5(5Z,8Z,11Z,14Z,17Z)/16:1(9Z)) | cytoplasm | 3.1.3.36 | 311464 | -
Phosphatidylinositol specific phospholipase C (20:5(5Z,8Z,11Z,14Z,17Z)/16:1(9Z)) | H2O + 1-Phosphatidyl-1D-myo-inositol 4,5-bisphosphate(20:5(5Z,8Z,11Z,14Z,17Z)/16:1(9Z)) -> H+ + 1,2-Diacyl-sn-glycerol(20:5(5Z,8Z,11Z,14Z,17Z)/16:1(9Z)) + D-myo-Inositol 1,4,5-trisphosphate | cytoplasm | 3.1.4.11 | (301099) or (300588) | -
Phosphatidylinositol 4-kinase (20:5(5Z,8Z,11Z,14Z,17Z)/20:5(5Z,8Z,11Z,14Z,17Z)) | ATP + phosphatidylinositol(20:5(5Z,8Z,11Z,14Z,17Z)/20:5(5Z,8Z,11Z,14Z,17Z)) -> H+ + ADP + 1-Phosphatidyl-1D-myo-inositol 4-phosphate(20:5(5Z,8Z,11Z,14Z,17Z)/20:5(5Z,8Z,11Z,14Z,17Z)) | cytoplasm | 2.7.1.67 | 307105 | -
Phosphatidylinositol-4-phosphate 5-kinase (20:5(5Z,8Z,11Z,14Z,17Z)/20:5(5Z,8Z,11Z,14Z,17Z)) | ATP + 1-Phosphatidyl-1D-myo-inositol 4-phosphate(20:5(5Z,8Z,11Z,14Z,17Z)/20:5(5Z,8Z,11Z,14Z,17Z)) -> H+ + ADP + 1-Phosphatidyl-1D-myo-inositol 4,5-bisphosphate(20:5(5Z,8Z,11Z,14Z,17Z)/20:5(5Z,8Z,11Z,14Z,17Z)) | cytoplasm | 2.7.1.68 | (311147) or (302357) | -
Phosphatidylinositol-4-phosphate 5-phosphatase (20:5(5Z,8Z,11Z,14Z,17Z)/20:5(5Z,8Z,11Z,14Z,17Z)) | H2O + 1-Phosphatidyl-1D-myo-inositol 4,5-bisphosphate(20:5(5Z,8Z,11Z,14Z,17Z)/20:5(5Z,8Z,11Z,14Z,17Z)) -> Phosphate + 1-Phosphatidyl-1D-myo-inositol 4-phosphate(20:5(5Z,8Z,11Z,14Z,17Z)/20:5(5Z,8Z,11Z,14Z,17Z)) | cytoplasm | 3.1.3.36 | 311464 | -
Phosphatidylinositol specific phospholipase C (20:5(5Z,8Z,11Z,14Z,17Z)/20:5(5Z,8Z,11Z,14Z,17Z)) | H2O + 1-Phosphatidyl-1D-myo-inositol 4,5-bisphosphate(20:5(5Z,8Z,11Z,14Z,17Z)/20:5(5Z,8Z,11Z,14Z,17Z)) -> H+ + 1,2-Diacyl-sn-glycerol(20:5(5Z,8Z,11Z,14Z,17Z)/20:5(5Z,8Z,11Z,14Z,17Z)) + D-myo-Inositol 1,4,5-trisphosphate | cytoplasm | 3.1.4.11 | (301099) or (300588) | -
Phosphatidylinositol 4-kinase (16:0/18:2(9Z,12Z)) | ATP + phosphatidylinositol(16:0/18:2(9Z,12Z)) -> H+ + ADP + 1-Phosphatidyl-1D-myo-inositol 4-phosphate(16:0/18:2(9Z,12Z)) | cytoplasm | 2.7.1.67 | 307105 | -
Phosphatidylinositol-4-phosphate 5-kinase (16:0/18:2(9Z,12Z)) | ATP + 1-Phosphatidyl-1D-myo-inositol 4-phosphate(16:0/18:2(9Z,12Z)) -> H+ + ADP + 1-Phosphatidyl-1D-myo-inositol 4,5-bisphosphate(16:0/18:2(9Z,12Z)) | cytoplasm | 2.7.1.68 | (311147) or (302357) | -
Phosphatidylinositol-4-phosphate 5-phosphatase (16:0/18:2(9Z,12Z)) | H2O + 1-Phosphatidyl-1D-myo-inositol 4,5-bisphosphate(16:0/18:2(9Z,12Z)) -> Phosphate + 1-Phosphatidyl-1D-myo-inositol 4-phosphate(16:0/18:2(9Z,12Z)) | cytoplasm | 3.1.3.36 | 311464 | -
Phosphatidylinositol specific phospholipase C (16:0/18:2(9Z,12Z)) | H2O + 1-Phosphatidyl-1D-myo-inositol 4,5-bisphosphate(16:0/18:2(9Z,12Z)) -> H+ + 1,2-Diacyl-sn-glycerol(16:0/18:2(9Z,12Z)) + D-myo-Inositol 1,4,5-trisphosphate | cytoplasm | 3.1.4.11 | (301099) or (300588) | -
Phosphatidylinositol 4-kinase (16:1(9Z)/18:2(9Z,12Z)) | ATP + phosphatidylinositol(16:1(9Z)/18:2(9Z,12Z)) -> H+ + ADP + 1-Phosphatidyl-1D-myo-inositol 4-phosphate(16:1(9Z)/18:2(9Z,12Z)) | cytoplasm | 2.7.1.67 | 307105 | -
Phosphatidylinositol-4-phosphate 5-kinase (16:1(9Z)/18:2(9Z,12Z)) | ATP + 1-Phosphatidyl-1D-myo-inositol 4-phosphate(16:1(9Z)/18:2(9Z,12Z)) -> H+ + ADP + 1-Phosphatidyl-1D-myo-inositol 4,5-bisphosphate(16:1(9Z)/18:2(9Z,12Z)) | cytoplasm | 2.7.1.68 | (311147) or (302357) | -
Phosphatidylinositol-4-phosphate 5-phosphatase (16:1(9Z)/18:2(9Z,12Z)) | H2O + 1-Phosphatidyl-1D-myo-inositol 4,5-bisphosphate(16:1(9Z)/18:2(9Z,12Z)) -> Phosphate + 1-Phosphatidyl-1D-myo-inositol 4-phosphate(16:1(9Z)/18:2(9Z,12Z)) | cytoplasm | 3.1.3.36 | 311464 | -
Phosphatidylinositol specific phospholipase C (16:1(9Z)/18:2(9Z,12Z)) | H2O + 1-Phosphatidyl-1D-myo-inositol 4,5-bisphosphate(16:1(9Z)/18:2(9Z,12Z)) -> H+ + 1,2-Diacyl-sn-glycerol(16:1(9Z)/18:2(9Z,12Z)) + D-myo-Inositol 1,4,5-trisphosphate | cytoplasm | 3.1.4.11 | (301099) or (300588) | -
Phosphatidylinositol 4-kinase (18:2(9Z,12Z)/16:0) | ATP + phosphatidylinositol(18:2(9Z,12Z)/16:0) -> H+ + ADP + 1-Phosphatidyl-1D-myo-inositol 4-phosphate(18:2(9Z,12Z)/16:0) | cytoplasm | 2.7.1.67 | 307105 | -
Phosphatidylinositol-4-phosphate 5-kinase (18:2(9Z,12Z)/16:0) | ATP + 1-Phosphatidyl-1D-myo-inositol 4-phosphate(18:2(9Z,12Z)/16:0) -> H+ + ADP + 1-Phosphatidyl-1D-myo-inositol 4,5-bisphosphate(18:2(9Z,12Z)/16:0) | cytoplasm | 2.7.1.68 | (311147) or (302357) | -
Phosphatidylinositol-4-phosphate 5-phosphatase (18:2(9Z,12Z)/16:0) | H2O + 1-Phosphatidyl-1D-myo-inositol 4,5-bisphosphate(18:2(9Z,12Z)/16:0) -> Phosphate + 1-Phosphatidyl-1D-myo-inositol 4-phosphate(18:2(9Z,12Z)/16:0) | cytoplasm | 3.1.3.36 | 311464 | -
Phosphatidylinositol specific phospholipase C (18:2(9Z,12Z)/16:0) | H2O + 1-Phosphatidyl-1D-myo-inositol 4,5-bisphosphate(18:2(9Z,12Z)/16:0) -> H+ + 1,2-Diacyl-sn-glycerol(18:2(9Z,12Z)/16:0) + D-myo-Inositol 1,4,5-trisphosphate | cytoplasm | 3.1.4.11 | (301099) or (300588) | -
Phosphatidylinositol 4-kinase (18:2(9Z,12Z)/16:1(9Z)) | ATP + phosphatidylinositol(18:2(9Z,12Z)/16:1(9Z)) -> H+ + ADP + 1-Phosphatidyl-1D-myo-inositol 4-phosphate(18:2(9Z,12Z)/16:1(9Z)) | cytoplasm | 2.7.1.67 | 307105 | -
Phosphatidylinositol-4-phosphate 5-kinase (18:2(9Z,12Z)/16:1(9Z)) | ATP + 1-Phosphatidyl-1D-myo-inositol 4-phosphate(18:2(9Z,12Z)/16:1(9Z)) -> H+ + ADP + 1-Phosphatidyl-1D-myo-inositol 4,5-bisphosphate(18:2(9Z,12Z)/16:1(9Z)) | cytoplasm | 2.7.1.68 | (311147) or (302357) | -
Phosphatidylinositol-4-phosphate 5-phosphatase (18:2(9Z,12Z)/16:1(9Z)) | H2O + 1-Phosphatidyl-1D-myo-inositol 4,5-bisphosphate(18:2(9Z,12Z)/16:1(9Z)) -> Phosphate + 1-Phosphatidyl-1D-myo-inositol 4-phosphate(18:2(9Z,12Z)/16:1(9Z)) | cytoplasm | 3.1.3.36 | 311464 | -
Phosphatidylinositol specific phospholipase C (18:2(9Z,12Z)/16:1(9Z)) | H2O + 1-Phosphatidyl-1D-myo-inositol 4,5-bisphosphate(18:2(9Z,12Z)/16:1(9Z)) -> H+ + 1,2-Diacyl-sn-glycerol(18:2(9Z,12Z)/16:1(9Z)) + D-myo-Inositol 1,4,5-trisphosphate | cytoplasm | 3.1.4.11 | (301099) or (300588) | -
Phosphatidylinositol 4-kinase (18:2(9Z,12Z)/18:2(9Z,12Z)) | ATP + phosphatidylinositol(18:2(9Z,12Z)/18:2(9Z,12Z)) -> H+ + ADP + 1-Phosphatidyl-1D-myo-inositol 4-phosphate(18:2(9Z,12Z)/18:2(9Z,12Z)) | cytoplasm | 2.7.1.67 | 307105 | -
Phosphatidylinositol-4-phosphate 5-kinase (18:2(9Z,12Z)/18:2(9Z,12Z)) | ATP + 1-Phosphatidyl-1D-myo-inositol 4-phosphate(18:2(9Z,12Z)/18:2(9Z,12Z)) -> H+ + ADP + 1-Phosphatidyl-1D-myo-inositol 4,5-bisphosphate(18:2(9Z,12Z)/18:2(9Z,12Z)) | cytoplasm | 2.7.1.68 | (311147) or (302357) | -
Phosphatidylinositol-4-phosphate 5-phosphatase (18:2(9Z,12Z)/18:2(9Z,12Z)) | H2O + 1-Phosphatidyl-1D-myo-inositol 4,5-bisphosphate(18:2(9Z,12Z)/18:2(9Z,12Z)) -> Phosphate + 1-Phosphatidyl-1D-myo-inositol 4-phosphate(18:2(9Z,12Z)/18:2(9Z,12Z)) | cytoplasm | 3.1.3.36 | 311464 | -
Phosphatidylinositol specific phospholipase C (18:2(9Z,12Z)/18:2(9Z,12Z)) | H2O + 1-Phosphatidyl-1D-myo-inositol 4,5-bisphosphate(18:2(9Z,12Z)/18:2(9Z,12Z)) -> H+ + 1,2-Diacyl-sn-glycerol(18:2(9Z,12Z)/18:2(9Z,12Z)) + D-myo-Inositol 1,4,5-trisphosphate | cytoplasm | 3.1.4.11 | (301099) or (300588) | -
Phosphatidylinositol 4-kinase (18:2(9Z,12Z)/20:5(5Z,8Z,11Z,14Z,17Z)) | ATP + phosphatidylinositol(18:2(9Z,12Z)/20:5(5Z,8Z,11Z,14Z,17Z)) -> H+ + ADP + 1-Phosphatidyl-1D-myo-inositol 4-phosphate(18:2(9Z,12Z)/20:5(5Z,8Z,11Z,14Z,17Z)) | cytoplasm | 2.7.1.67 | 307105 | -
Phosphatidylinositol-4-phosphate 5-kinase (18:2(9Z,12Z)/20:5(5Z,8Z,11Z,14Z,17Z)) | ATP + 1-Phosphatidyl-1D-myo-inositol 4-phosphate(18:2(9Z,12Z)/20:5(5Z,8Z,11Z,14Z,17Z)) -> H+ + ADP + 1-Phosphatidyl-1D-myo-inositol 4,5-bisphosphate(18:2(9Z,12Z)/20:5(5Z,8Z,11Z,14Z,17Z)) | cytoplasm | 2.7.1.68 | (311147) or (302357) | -
Phosphatidylinositol-4-phosphate 5-phosphatase (18:2(9Z,12Z)/20:5(5Z,8Z,11Z,14Z,17Z)) | H2O + 1-Phosphatidyl-1D-myo-inositol 4,5-bisphosphate(18:2(9Z,12Z)/20:5(5Z,8Z,11Z,14Z,17Z)) -> Phosphate + 1-Phosphatidyl-1D-myo-inositol 4-phosphate(18:2(9Z,12Z)/20:5(5Z,8Z,11Z,14Z,17Z)) | cytoplasm | 3.1.3.36 | 311464 | -
Phosphatidylinositol specific phospholipase C (18:2(9Z,12Z)/20:5(5Z,8Z,11Z,14Z,17Z)) | H2O + 1-Phosphatidyl-1D-myo-inositol 4,5-bisphosphate(18:2(9Z,12Z)/20:5(5Z,8Z,11Z,14Z,17Z)) -> H+ + 1,2-Diacyl-sn-glycerol(18:2(9Z,12Z)/20:5(5Z,8Z,11Z,14Z,17Z)) + D-myo-Inositol 1,4,5-trisphosphate | cytoplasm | 3.1.4.11 | (301099) or (300588) | -
Phosphatidylinositol 4-kinase (20:5(5Z,8Z,11Z,14Z,17Z)/18:2(9Z,12Z)) | ATP + phosphatidylinositol(20:5(5Z,8Z,11Z,14Z,17Z)/18:2(9Z,12Z)) -> H+ + ADP + 1-Phosphatidyl-1D-myo-inositol 4-phosphate(20:5(5Z,8Z,11Z,14Z,17Z)/18:2(9Z,12Z)) | cytoplasm | 2.7.1.67 | 307105 | -
Phosphatidylinositol-4-phosphate 5-kinase (20:5(5Z,8Z,11Z,14Z,17Z)/18:2(9Z,12Z)) | ATP + 1-Phosphatidyl-1D-myo-inositol 4-phosphate(20:5(5Z,8Z,11Z,14Z,17Z)/18:2(9Z,12Z)) -> H+ + ADP + 1-Phosphatidyl-1D-myo-inositol 4,5-bisphosphate(20:5(5Z,8Z,11Z,14Z,17Z)/18:2(9Z,12Z)) | cytoplasm | 2.7.1.68 | (311147) or (302357) | -
Phosphatidylinositol-4-phosphate 5-phosphatase (20:5(5Z,8Z,11Z,14Z,17Z)/18:2(9Z,12Z)) | H2O + 1-Phosphatidyl-1D-myo-inositol 4,5-bisphosphate(20:5(5Z,8Z,11Z,14Z,17Z)/18:2(9Z,12Z)) -> Phosphate + 1-Phosphatidyl-1D-myo-inositol 4-phosphate(20:5(5Z,8Z,11Z,14Z,17Z)/18:2(9Z,12Z)) | cytoplasm | 3.1.3.36 | 311464 | -
Phosphatidylinositol specific phospholipase C (20:5(5Z,8Z,11Z,14Z,17Z)/18:2(9Z,12Z)) | H2O + 1-Phosphatidyl-1D-myo-inositol 4,5-bisphosphate(20:5(5Z,8Z,11Z,14Z,17Z)/18:2(9Z,12Z)) -> H+ + 1,2-Diacyl-sn-glycerol(20:5(5Z,8Z,11Z,14Z,17Z)/18:2(9Z,12Z)) + D-myo-Inositol 1,4,5-trisphosphate | cytoplasm | 3.1.4.11 | (301099) or (300588) | -
Phosphatidylinositol 3-kinase (16:0/16:0) | ATP + phosphatidylinositol(16:0/16:0) -> H+ + ADP + 1-Phosphatidyl-1D-myo-inositol 3-phosphate(16:0/16:0) | cytoplasm | 2.7.1.137 | 301033 | -
Phosphatidylinositol 3-phosphatase (16:0/16:0) | H2O + 1-Phosphatidyl-1D-myo-inositol 3-phosphate(16:0/16:0) -> Phosphate + phosphatidylinositol(16:0/16:0) | cytoplasm | 3.1.3.64 | 307327 | -
Phosphatidylinositol 3-kinase (16:0/16:1(9Z)) | ATP + phosphatidylinositol(16:0/16:1(9Z)) -> H+ + ADP + 1-Phosphatidyl-1D-myo-inositol 3-phosphate(16:0/16:1(9Z)) | cytoplasm | 2.7.1.137 | 301033 | -
Phosphatidylinositol 3-phosphatase (16:0/16:1(9Z)) | H2O + 1-Phosphatidyl-1D-myo-inositol 3-phosphate(16:0/16:1(9Z)) -> Phosphate + phosphatidylinositol(16:0/16:1(9Z)) | cytoplasm | 3.1.3.64 | 307327 | -
Phosphatidylinositol 3-kinase (16:0/20:5(5Z,8Z,11Z,14Z,17Z)) | ATP + phosphatidylinositol(16:0/20:5(5Z,8Z,11Z,14Z,17Z)) -> H+ + ADP + 1-Phosphatidyl-1D-myo-inositol 3-phosphate(16:0/20:5(5Z,8Z,11Z,14Z,17Z)) | cytoplasm | 2.7.1.137 | 301033 | -
Phosphatidylinositol 3-phosphatase (16:0/20:5(5Z,8Z,11Z,14Z,17Z)) | H2O + 1-Phosphatidyl-1D-myo-inositol 3-phosphate(16:0/20:5(5Z,8Z,11Z,14Z,17Z)) -> Phosphate + phosphatidylinositol(16:0/20:5(5Z,8Z,11Z,14Z,17Z)) | cytoplasm | 3.1.3.64 | 307327 | -
Phosphatidylinositol 3-kinase (16:1(9Z)/16:0) | ATP + phosphatidylinositol(16:1(9Z)/16:0) -> H+ + ADP + 1-Phosphatidyl-1D-myo-inositol 3-phosphate(16:1(9Z)/16:0) | cytoplasm | 2.7.1.137 | 301033 | -
Phosphatidylinositol 3-phosphatase (16:1(9Z)/16:0) | H2O + 1-Phosphatidyl-1D-myo-inositol 3-phosphate(16:1(9Z)/16:0) -> Phosphate + phosphatidylinositol(16:1(9Z)/16:0) | cytoplasm | 3.1.3.64 | 307327 | -
Phosphatidylinositol 3-kinase (16:1(9Z)/16:1(9Z)) | ATP + phosphatidylinositol(16:1(9Z)/16:1(9Z)) -> H+ + ADP + 1-Phosphatidyl-1D-myo-inositol 3-phosphate(16:1(9Z)/16:1(9Z)) | cytoplasm | 2.7.1.137 | 301033 | -
Phosphatidylinositol 3-phosphatase (16:1(9Z)/16:1(9Z)) | H2O + 1-Phosphatidyl-1D-myo-inositol 3-phosphate(16:1(9Z)/16:1(9Z)) -> Phosphate + phosphatidylinositol(16:1(9Z)/16:1(9Z)) | cytoplasm | 3.1.3.64 | 307327 | -
Phosphatidylinositol 3-kinase (16:1(9Z)/20:5(5Z,8Z,11Z,14Z,17Z)) | ATP + phosphatidylinositol(16:1(9Z)/20:5(5Z,8Z,11Z,14Z,17Z)) -> H+ + ADP + 1-Phosphatidyl-1D-myo-inositol 3-phosphate(16:1(9Z)/20:5(5Z,8Z,11Z,14Z,17Z)) | cytoplasm | 2.7.1.137 | 301033 | -
Phosphatidylinositol 3-phosphatase (16:1(9Z)/20:5(5Z,8Z,11Z,14Z,17Z)) | H2O + 1-Phosphatidyl-1D-myo-inositol 3-phosphate(16:1(9Z)/20:5(5Z,8Z,11Z,14Z,17Z)) -> Phosphate + phosphatidylinositol(16:1(9Z)/20:5(5Z,8Z,11Z,14Z,17Z)) | cytoplasm | 3.1.3.64 | 307327 | -
Phosphatidylinositol 3-kinase (20:5(5Z,8Z,11Z,14Z,17Z)/16:0) | ATP + phosphatidylinositol(20:5(5Z,8Z,11Z,14Z,17Z)/16:0) -> H+ + ADP + 1-Phosphatidyl-1D-myo-inositol 3-phosphate(20:5(5Z,8Z,11Z,14Z,17Z)/16:0) | cytoplasm | 2.7.1.137 | 301033 | -
Phosphatidylinositol 3-phosphatase (20:5(5Z,8Z,11Z,14Z,17Z)/16:0) | H2O + 1-Phosphatidyl-1D-myo-inositol 3-phosphate(20:5(5Z,8Z,11Z,14Z,17Z)/16:0) -> Phosphate + phosphatidylinositol(20:5(5Z,8Z,11Z,14Z,17Z)/16:0) | cytoplasm | 3.1.3.64 | 307327 | -
Phosphatidylinositol 3-kinase (20:5(5Z,8Z,11Z,14Z,17Z)/16:1(9Z)) | ATP + phosphatidylinositol(20:5(5Z,8Z,11Z,14Z,17Z)/16:1(9Z)) -> H+ + ADP + 1-Phosphatidyl-1D-myo-inositol 3-phosphate(20:5(5Z,8Z,11Z,14Z,17Z)/16:1(9Z)) | cytoplasm | 2.7.1.137 | 301033 | -
Phosphatidylinositol 3-phosphatase (20:5(5Z,8Z,11Z,14Z,17Z)/16:1(9Z)) | H2O + 1-Phosphatidyl-1D-myo-inositol 3-phosphate(20:5(5Z,8Z,11Z,14Z,17Z)/16:1(9Z)) -> Phosphate + phosphatidylinositol(20:5(5Z,8Z,11Z,14Z,17Z)/16:1(9Z)) | cytoplasm | 3.1.3.64 | 307327 | -
Phosphatidylinositol 3-kinase (20:5(5Z,8Z,11Z,14Z,17Z)/20:5(5Z,8Z,11Z,14Z,17Z)) | ATP + phosphatidylinositol(20:5(5Z,8Z,11Z,14Z,17Z)/20:5(5Z,8Z,11Z,14Z,17Z)) -> H+ + ADP + 1-Phosphatidyl-1D-myo-inositol 3-phosphate(20:5(5Z,8Z,11Z,14Z,17Z)/20:5(5Z,8Z,11Z,14Z,17Z)) | cytoplasm | 2.7.1.137 | 301033 | -
Phosphatidylinositol 3-phosphatase (20:5(5Z,8Z,11Z,14Z,17Z)/20:5(5Z,8Z,11Z,14Z,17Z)) | H2O + 1-Phosphatidyl-1D-myo-inositol 3-phosphate(20:5(5Z,8Z,11Z,14Z,17Z)/20:5(5Z,8Z,11Z,14Z,17Z)) -> Phosphate + phosphatidylinositol(20:5(5Z,8Z,11Z,14Z,17Z)/20:5(5Z,8Z,11Z,14Z,17Z)) | cytoplasm | 3.1.3.64 | 307327 | -
Phosphatidylinositol 3-kinase (16:0/18:2(9Z,12Z)) | ATP + phosphatidylinositol(16:0/18:2(9Z,12Z)) -> H+ + ADP + 1-Phosphatidyl-1D-myo-inositol 3-phosphate(16:0/18:2(9Z,12Z)) | cytoplasm | 2.7.1.137 | 301033 | -
Phosphatidylinositol 3-phosphatase (16:0/18:2(9Z,12Z)) | H2O + 1-Phosphatidyl-1D-myo-inositol 3-phosphate(16:0/18:2(9Z,12Z)) -> Phosphate + phosphatidylinositol(16:0/18:2(9Z,12Z)) | cytoplasm | 3.1.3.64 | 307327 | -
Phosphatidylinositol 3-kinase (16:1(9Z)/18:2(9Z,12Z)) | ATP + phosphatidylinositol(16:1(9Z)/18:2(9Z,12Z)) -> H+ + ADP + 1-Phosphatidyl-1D-myo-inositol 3-phosphate(16:1(9Z)/18:2(9Z,12Z)) | cytoplasm | 2.7.1.137 | 301033 | -
Phosphatidylinositol 3-phosphatase (16:1(9Z)/18:2(9Z,12Z)) | H2O + 1-Phosphatidyl-1D-myo-inositol 3-phosphate(16:1(9Z)/18:2(9Z,12Z)) -> Phosphate + phosphatidylinositol(16:1(9Z)/18:2(9Z,12Z)) | cytoplasm | 3.1.3.64 | 307327 | -
Phosphatidylinositol 3-kinase (18:2(9Z,12Z)/16:0) | ATP + phosphatidylinositol(18:2(9Z,12Z)/16:0) -> H+ + ADP + 1-Phosphatidyl-1D-myo-inositol 3-phosphate(18:2(9Z,12Z)/16:0) | cytoplasm | 2.7.1.137 | 301033 | -
Phosphatidylinositol 3-phosphatase (18:2(9Z,12Z)/16:0) | H2O + 1-Phosphatidyl-1D-myo-inositol 3-phosphate(18:2(9Z,12Z)/16:0) -> Phosphate + phosphatidylinositol(18:2(9Z,12Z)/16:0) | cytoplasm | 3.1.3.64 | 307327 | -
Phosphatidylinositol 3-kinase (18:2(9Z,12Z)/16:1(9Z)) | ATP + phosphatidylinositol(18:2(9Z,12Z)/16:1(9Z)) -> H+ + ADP + 1-Phosphatidyl-1D-myo-inositol 3-phosphate(18:2(9Z,12Z)/16:1(9Z)) | cytoplasm | 2.7.1.137 | 301033 | -
Phosphatidylinositol 3-phosphatase (18:2(9Z,12Z)/16:1(9Z)) | H2O + 1-Phosphatidyl-1D-myo-inositol 3-phosphate(18:2(9Z,12Z)/16:1(9Z)) -> Phosphate + phosphatidylinositol(18:2(9Z,12Z)/16:1(9Z)) | cytoplasm | 3.1.3.64 | 307327 | -
Phosphatidylinositol 3-kinase (18:2(9Z,12Z)/18:2(9Z,12Z)) | ATP + phosphatidylinositol(18:2(9Z,12Z)/18:2(9Z,12Z)) -> H+ + ADP + 1-Phosphatidyl-1D-myo-inositol 3-phosphate(18:2(9Z,12Z)/18:2(9Z,12Z)) | cytoplasm | 2.7.1.137 | 301033 | -
Phosphatidylinositol 3-phosphatase (18:2(9Z,12Z)/18:2(9Z,12Z)) | H2O + 1-Phosphatidyl-1D-myo-inositol 3-phosphate(18:2(9Z,12Z)/18:2(9Z,12Z)) -> Phosphate + phosphatidylinositol(18:2(9Z,12Z)/18:2(9Z,12Z)) | cytoplasm | 3.1.3.64 | 307327 | -
Phosphatidylinositol 3-kinase (18:2(9Z,12Z)/20:5(5Z,8Z,11Z,14Z,17Z)) | ATP + phosphatidylinositol(18:2(9Z,12Z)/20:5(5Z,8Z,11Z,14Z,17Z)) -> H+ + ADP + 1-Phosphatidyl-1D-myo-inositol 3-phosphate(18:2(9Z,12Z)/20:5(5Z,8Z,11Z,14Z,17Z)) | cytoplasm | 2.7.1.137 | 301033 | -
Phosphatidylinositol 3-phosphatase (18:2(9Z,12Z)/20:5(5Z,8Z,11Z,14Z,17Z)) | H2O + 1-Phosphatidyl-1D-myo-inositol 3-phosphate(18:2(9Z,12Z)/20:5(5Z,8Z,11Z,14Z,17Z)) -> Phosphate + phosphatidylinositol(18:2(9Z,12Z)/20:5(5Z,8Z,11Z,14Z,17Z)) | cytoplasm | 3.1.3.64 | 307327 | -
Phosphatidylinositol 3-kinase (20:5(5Z,8Z,11Z,14Z,17Z)/18:2(9Z,12Z)) | ATP + phosphatidylinositol(20:5(5Z,8Z,11Z,14Z,17Z)/18:2(9Z,12Z)) -> H+ + ADP + 1-Phosphatidyl-1D-myo-inositol 3-phosphate(20:5(5Z,8Z,11Z,14Z,17Z)/18:2(9Z,12Z)) | cytoplasm | 2.7.1.137 | 301033 | -
Phosphatidylinositol 3-phosphatase (20:5(5Z,8Z,11Z,14Z,17Z)/18:2(9Z,12Z)) | H2O + 1-Phosphatidyl-1D-myo-inositol 3-phosphate(20:5(5Z,8Z,11Z,14Z,17Z)/18:2(9Z,12Z)) -> Phosphate + phosphatidylinositol(20:5(5Z,8Z,11Z,14Z,17Z)/18:2(9Z,12Z)) | cytoplasm | 3.1.3.64 | 307327 | -

Genes: 301732, 305374, 300761, 302448, 307105, 311147, 302357, 311464, 301033, 307327, 301099, 300588, 303716, 308911

Subsystem: Inositol phosphate metabolism